Pathway: Quorum sensing - Clostridium sp. MF28
KEGG pathway clom02024
Organism: Clostridium sp. MF28 (Prokaryotes > Bacteria > Clostridia > Clostridium)
The steps and any description are KEGG's general ones. This genome's genes are matched to them by orthology.
Only part of this genome's gene assignments is listed here.
Class: Cellular Processes > Cellular community - prokaryotes

Quorum sensing (QS) is a regulatory system that allows bacteria to share information about cell density and adjust gene expression accordingly. All QS bacteria produce and release chemical signal molecules called autoinducers (AIs) that increase in concentration as a function of cell density. The most commonly studied AIs belong to one of the following three categories: acylated homoserine lactones, also referred to as AI-1, used by Gram-negative bacteria; peptide signals, used by Gram-positive bacteria; and AI-2, used by both Gram-negative and Gram-positive bacteria. QS can be divided into at least 4 steps: production of AIs by the bacterial cell; release of AIs, either actively or passively, into the surrounding environment; recognition of AIs by specific receptors; and leading to changes in gene regulation once they exceed a threshold concentration. The processes controlled by QS include virulence, competence, conjugation, antibiotic production, motility, sporulation, and biofilm formation.

Genes
- AXY43_23375: anthranilate synthase subunit II [K01658; EC 4.1.3.27]
- livG (AXY43_01795): branched-chain amino acid transport system ATP-binding protein [K01995]
- livG (AXY43_13675): branched-chain amino acid transport system ATP-binding protein [K01995]
- livG (AXY43_23465): branched-chain amino acid transport system ATP-binding protein [K01995]
- AXY43_01800: ABC transporter [K01998]
- AXY43_13670: ABC transporter [K01998]
- AXY43_13660: ethanolamine utilization protein EutJ [K01999]
- AXY43_23450: branched-chain amino acid ABC transporter substrate-binding protein [K01999]
- AXY43_08010: peptide ABC transporter ATP-binding protein [K02031]
- AXY43_08120: accessory regulator AgrB [K07813]
- AXY43_12890: peptide ABC transporter ATP-binding protein [K10823]
